Pentose phosphate pathway in Yarrowia lipolytica
Subsystem of Genome-scale model of Yarrowia lipolytica W29 (yhong075-sketch/iyali26_gem), a genome-scale metabolic model of Yarrowia lipolytica. It holds 13 reactions and 13 genes.

1. deoxyribokinase (R263), EC 2.7.1.15
   ATP + 2-deoxy-D-ribose -> ADP + 2-deoxy-D-ribose 5-phosphate  (cytoplasm)
   Genes: YALI1_B19576g
   MetaNetX MNXR175722

2. ribokinase (R701), EC 2.7.1.15
   ATP + D-ribose -> ADP + ribose-5-phosphate  (cytoplasm)
   Genes: YALI1_B19576g
   MetaNetX MNXR175722

3. ribose-5-phosphate isomerase (R712), EC 5.3.1.6
   D-ribulose 5-phosphate <-> ribose-5-phosphate  (cytoplasm)
   Genes: COBRAProtein609 or COBRAProtein610
   KEGG R01056; MetaNetX MNXR189850

4. transketolase 1 (R765), EC 2.2.1.1
   ribose-5-phosphate + D-xylulose 5-phosphate <-> glyceraldehyde 3-phosphate + sedoheptulose 7-phosphate + 2 H+_p+1  (cytoplasm)
   Genes: COBRAProtein646 or YALI1_D02625g
   MetaNetX MNXR104868

5. transketolase 2 (R766), EC 2.2.1.1
   D-erythrose 4-phosphate + D-xylulose 5-phosphate <-> D-fructose 6-phosphate + glyceraldehyde 3-phosphate + 4 H+_p+1  (cytoplasm)
   Genes: COBRAProtein646 or YALI1_D02625g
   MetaNetX MNXR146555

6. ATP:D-Gluconate 6-phosphotransferase (R1911), EC 2.7.1.12
   ATP + D-gluconate + H+_p+1 -> ADP + 6-phospho-D-gluconate  (cytoplasm)
   Genes: YALI1_F11199g
   Rhea 19433, 19434; KEGG R01737; MetaNetX MNXR100390

7. phosphogluconate dehydrogenase (R639), EC 1.1.1.44
   NADP(+)_C21H28N7O17P3 + 6-phospho-D-gluconate -> NADPH + CO2 + D-ribulose 5-phosphate + H+_p+1  (cytoplasm)
   Genes: YALI1_B20462g
   Rhea 10116, 10117; KEGG R01528; MetaNetX MNXR100389

8. D-Gluconate:NADP+ 5-oxidoreductase (R2000), EC 1.1.1.-, 1.1.1.69
   H+_p+1 + NADPH + 5-Keto-D-Gluconic Acid -> NADP(+)_C21H28N7O17P3 + D-gluconate  (cytoplasm)
   Rhea 23936, 23937; KEGG R01740; MetaNetX MNXR95065

9. glucose 6-phosphate dehydrogenase (R325), EC 1.1.1.49, 1.1.1.47, 1.1.1.363
   NADP(+)_C21H28N7O17P3 + D-glucose 6-phosphate -> H+_p+1 + NADPH + 6-O-phosphono-D-glucono-1,5-lactone  (cytoplasm)
   Genes: COBRAProtein359
   Rhea 15841, 15842; KEGG R00835; MetaNetX MNXR192434

10. 6-phosphogluconolactonase (R71), EC 3.1.1.31
   H2O + 6-O-phosphono-D-glucono-1,5-lactone -> 6-phospho-D-gluconate  (cytoplasm)
   Genes: YALI1_C26276g or COBRAProtein70
   Rhea 12556, 12557; KEGG R02035; MetaNetX MNXR188641

11. ribulose 5-phosphate 3-epimerase (R714), EC 5.1.3.1
   D-ribulose 5-phosphate <-> D-xylulose 5-phosphate  (cytoplasm)
   Genes: YALI1_C16621g
   Rhea 13677, 13678; KEGG R01529; MetaNetX MNXR104083

12. transaldolase (R764), EC 2.2.1.2
   glyceraldehyde 3-phosphate + sedoheptulose 7-phosphate <-> D-erythrose 4-phosphate + D-fructose 6-phosphate  (cytoplasm)
   Genes: YALI1_F20914g
   Rhea 17053, 17054; KEGG R01827, R08575; MetaNetX MNXR112107

13. phosphofructokinase (s7p) (R637), EC 2.7.1.11
   ATP + sedoheptulose 7-phosphate -> ADP + sedoheptulose 1,7-bisphosphate  (cytoplasm)
   Genes: COBRAProtein563
   Rhea 31443, 31444; KEGG R01843; MetaNetX MNXR145949